Histidine metabolism - Buchnera aphidicola Bp (Baizongia pistaciae)
KEGG pathway bab00340
Organism: Buchnera aphidicola Bp (Baizongia pistaciae) (Prokaryotes > Bacteria > Enterobacteria > Buchnera)
Genes are placed on KEGG's reference pathway by orthology. The organism may not use every step.
Class: Metabolism > Amino acid metabolism

[Histidine biosynthesis, PRPP => histidine (module M00026, complete in this genome)]
(1) 5-Phospho-alpha-D-ribose 1-diphosphate <=> 1-(5-Phospho-D-ribosyl)-ATP. 1-(5-Phospho-D-ribosyl)-ATP + Diphosphate <=> ATP + 5-Phospho-alpha-D-ribose 1-diphosphate (R01071, EC 2.4.2.17). Catalysed by ATP phosphoribosyltransferase: hisG (bbp_093).
(2) 1-(5-Phospho-D-ribosyl)-ATP => Phosphoribosyl-AMP. 1-(5-Phospho-D-ribosyl)-ATP + H2O <=> Phosphoribosyl-AMP + Diphosphate (R04035, EC 3.6.1.31). Catalysed by phosphoribosyl-AMP cyclohydrolase / phosphoribosyl-ATP pyrophosphohydrolase: hisI (bbp_100).
(3) Phosphoribosyl-AMP => 5-(5-Phospho-D-ribosylaminoformimino)-1-(5-phosphoribosyl)-imidazole-4-carboxamide. Phosphoribosyl-AMP + H2O <=> 5-(5-Phospho-D-ribosylaminoformimino)-1-(5-phosphoribosyl)-imidazole-4-carboxamide (R04037, EC 3.5.4.19). Catalysed by phosphoribosyl-AMP cyclohydrolase / phosphoribosyl-ATP pyrophosphohydrolase: hisI.
(4) 5-(5-Phospho-D-ribosylaminoformimino)-1-(5-phosphoribosyl)-imidazole-4-carboxamide <=> N-(5'-Phospho-D-1'-ribulosylformimino)-5-amino-1-(5''-phospho-D-ribosyl)-4-imidazolecarboxamide (R04640, EC 5.3.1.16). Catalysed by phosphoribosylformimino-5-aminoimidazole carboxamide ribotide isomerase: hisA (bbp_098).
(5) N-(5'-Phospho-D-1'-ribulosylformimino)-5-amino-1-(5''-phospho-D-ribosyl)-4-imidazolecarboxamide => D-erythro-1-(Imidazol-4-yl)glycerol 3-phosphate. N-(5'-Phospho-D-1'-ribulosylformimino)-5-amino-1-(5''-phospho-D-ribosyl)-4-imidazolecarboxamide + L-Glutamine <=> D-erythro-1-(Imidazol-4-yl)glycerol 3-phosphate + 1-(5'-Phosphoribosyl)-5-amino-4-imidazolecarboxamide + L-Glutamate (R04558, EC 4.3.2.10). Catalysed by imidazole glycerol-phosphate synthase subunit HisF: hisF (bbp_099); imidazole glycerol-phosphate synthase subunit HisH: hisH (bbp_097).
(6) D-erythro-1-(Imidazol-4-yl)glycerol 3-phosphate => 3-(Imidazol-4-yl)-2-oxopropyl phosphate. D-erythro-1-(Imidazol-4-yl)glycerol 3-phosphate <=> 3-(Imidazol-4-yl)-2-oxopropyl phosphate + H2O (R03457, EC 4.2.1.19). Catalysed by imidazoleglycerol-phosphate dehydratase / histidinol-phosphatase: hisB (bbp_096).
(7) 3-(Imidazol-4-yl)-2-oxopropyl phosphate <=> L-Histidinol phosphate. L-Histidinol phosphate + 2-Oxoglutarate <=> 3-(Imidazol-4-yl)-2-oxopropyl phosphate + L-Glutamate (R03243, EC 2.6.1.9). Catalysed by histidinol-phosphate aminotransferase: hisC (bbp_095).
(8) L-Histidinol phosphate => L-Histidinol. L-Histidinol phosphate + H2O <=> L-Histidinol + Orthophosphate (R03013, EC 3.1.3.15). Catalysed by imidazoleglycerol-phosphate dehydratase / histidinol-phosphatase: hisB.
(9) L-Histidinol => L-Histidinal. L-Histidinol + NAD+ <=> L-Histidinal + NADH + H+ (R03012, EC 1.1.1.23). Catalysed by histidinol dehydrogenase: hisD (bbp_094).
(10) L-Histidinal => L-Histidine. L-Histidinal + H2O + NAD+ <=> L-Histidine + NADH + H+ (R01163, EC 1.1.1.23). Catalysed by histidinol dehydrogenase: hisD.

[Further reactions]
L-Glutamate + L-Cysteine => gamma-L-Glutamyl-L-cysteine. ATP + L-Glutamate + L-Cysteine <=> ADP + Orthophosphate + gamma-L-Glutamyl-L-cysteine (R00894, EC 6.3.2.2). Catalysed by glutamate---cysteine ligase: gshA (bbp_368).

[Modules complete in this genome]
Histidine biosynthesis, PRPP => histidine (M00026)
